One subsystem of SRR9275455.asm1 (Gibbons-Lab/2021_microbiome_course_data), a genome-scale metabolic model of an organism or community that the file does not name: 45 reactions and 39 genes.
The model file names no subsystems; reactions are grouped by the subsystem or pathway that their identifiers have in BiGG, VMH, KEGG or MetaCyc, so a group may be only a fragment of its pathway.

- ATP [cytosol] + Copper [cytosol] + H2O [cytosol] → ADP [cytosol] + Copper [periplasm] + H+ [cytosol] + Phosphate [cytosol]. Copper (Cu+2) ABC transporter (periplasm) (EC 3.6.3.4), encoded by k141_17_68 or k141_23_4 or k141_33_49. Rhea 10376, 10377; MetaNetX MNXR96950.
- ATP [cytosol] + Fe2+ [periplasm] + H2O [cytosol] → ADP [cytosol] + Fe2+ [cytosol] + H+ [cytosol] + Phosphate [cytosol]. Iron (II) transport via ABC system (periplasm), encoded by k141_22_2 or k141_39_160. MetaNetX MNXR99504.
- Fe2+ [periplasm] + H+ [periplasm] → Fe2+ [cytosol] + H+ [cytosol]. Iron (II) transport in via proton symport (periplasm), encoded by k141_18_2. Rhea 29579, 29580; MetaNetX MNXR99501.
- ATP [cytosol] + Fe(III)dicitrate [periplasm] + H2O [cytosol] → ADP [cytosol] + 2 Citrate [cytosol] + Iron (Fe3+) [cytosol] + H+ [cytosol] + Phosphate [cytosol]. Iron transport from ferric-dicitrate via ABC system (periplasm), encoded by k141_15_1 or k141_30_47. MetaNetX MNXR99508.
- ATP [cytosol] + Iron (Fe3+) [periplasm] + H2O [cytosol] → ADP [cytosol] + Iron (Fe3+) [cytosol] + H+ [cytosol] + Phosphate [cytosol]. Iron (III) transport via ABC system (periplasm to cytoplasm) (EC 3.6.3.30), encoded by k141_62_9. Rhea 12332, 12333; MetaNetX MNXR99525.
- ATP [cytosol] + Fe-enterobactin [periplasm] + H2O [cytosol] → ADP [cytosol] + Fe-enterobactin [cytosol] + H+ [cytosol] + Phosphate [cytosol]. Fe-enterobactin transport via ABC system (periplasm) (EC 3.6.3.34), no gene assigned. MetaNetX MNXR99546.
- FADH2 + 2 Fe-enterobactin → 2 Enterochelin + FAD + 2 Fe2+ + 2 H+ in the cytosol. Fe-enterobactin reduction (Fe(III)-unloading), no gene assigned. MetaNetX MNXR99543.
- Enterochelin [periplasm] + H+ [periplasm] → Enterochelin [extracellular space] + H+ [cytosol]. Enterochelin transport (secretion periplasm), no gene assigned. MetaNetX MNXR99548.
- Hydrogen sulfide + 2 O2 → 2 H+ + Sulfate in the cytosol. Hydrogen sulfide oxidation, spontaneous (no gene). MetaNetX MNXR100493.
- ATP [cytosol] + H2O [cytosol] + Mercury charged 2 [cytosol] → ADP [cytosol] + H+ [cytosol] + Mercury charged 2 [periplasm] + Phosphate [cytosol]. Mercury (Hg+2) ABC transporter (periplasm), encoded by k141_23_4 or k141_33_49. MetaNetX MNXR100623.
- ATP [cytosol] + H2O [cytosol] + Potassium [periplasm] → ADP [cytosol] + H+ [cytosol] + Potassium [cytosol] + Phosphate [cytosol]. Potassium ABC transporter (periplasm) (EC 3.6.3.10, 3.6.3.12), encoded by (k141_33_48 and k141_33_49 and k141_33_50) or (k141_33_47 and k141_33_48 and k141_33_49 and k141_33_50). Rhea 16777, 16778; MetaNetX MNXR100657.
- H+ [periplasm] + Potassium [periplasm] → H+ [cytosol] + Potassium [cytosol]. Potassium transport in via proton symport (periplasm), encoded by k141_46_51. Rhea 28490, 28491; MetaNetX MNXR100951.
- ATP [cytosol] + H2O [cytosol] + Magnesium [periplasm] → ADP [cytosol] + H+ [cytosol] + Magnesium [cytosol] + Phosphate [cytosol]. Magnesium (Mg+2) ABC transporter (ubtake, periplasm) (EC 3.6.3.2), encoded by k141_38_27 or k141_54_7 or k141_63_107. Rhea 10260, 10261; MetaNetX MNXR101505.
- 2 H+ [periplasm] + Sodium [cytosol] → 2 H+ [cytosol] + Sodium [periplasm]. Sodium proton antiporter (H:NA is 2) (periplasm), encoded by k141_2_2. Rhea 29251, 29252; MetaNetX MNXR101915.
- Ammonium [periplasm] ⇌ Ammonium [cytosol]. Ammonia reversible transport (periplasm), encoded by k141_17_94 (can also be spontaneous). Rhea 28747, 28748; MetaNetX MNXR101950.
- O2 [periplasm] ⇌ O2 [cytosol]. O2 transport via diffusion (periplasm), spontaneous (no gene). MetaNetX MNXR102090.
- H+ [periplasm] + Phosphate [periplasm] → H+ [cytosol] + Phosphate [cytosol]. Phosphate reversible transport via symport (periplasm), encoded by k141_47_31. Rhea 29939, 29940; MetaNetX MNXR102872.
- ATP [cytosol] + H2O [cytosol] + Phosphate [periplasm] → ADP [cytosol] + H+ [cytosol] + 2 Phosphate [cytosol]. Phosphate transport via ABC system (uptake, periplasm) (EC 3.6.3.27), encoded by (k141_64_28 and k141_64_30) or (k141_64_28 and k141_64_29 and k141_64_30) or (k141_64_28 and k141_64_29 and k141_64_30 and k141_64_31). Rhea 24440, 24441; MetaNetX MNXR102870.
- ATP [cytosol] + H2O [cytosol] + Salmochelin-S4-Fe-III [periplasm] → ADP [cytosol] + H+ [cytosol] + Phosphate [cytosol] + Salmochelin-S4-Fe-III [cytosol]. Salmochelin S4 Fe III transport via ABC system periplasm, no gene assigned. MetaNetX MNXR104256.
- FADH2 + 2 Salmochelin-S4-Fe-III → FAD + 2 Fe2+ + 4 H+ + 2 Salmochelin-S4 in the cytosol. Salmochelin S4 Fe III reduction Fe III unloading, no gene assigned. MetaNetX MNXR104253.
- H+ [periplasm] + Salmochelin-S4 [periplasm] → H+ [cytosol] + Salmochelin-S4 [extracellular space]. Salmochelin S4 transport secretion periplasm, no gene assigned. MetaNetX MNXR104261.
- Selenite [extracellular space] ⇌ Selenite [cytosol]. Selenite transport via diffusion, cytosol, no gene assigned. Rhea 34891, 34892; MetaNetX MNXR104325.
- ATP [cytosol] + H2O [cytosol] + Selenate [periplasm] → ADP [cytosol] + H+ [cytosol] + Phosphate [cytosol] + Selenate [cytosol]. Selenatenate transport via ABC system (periplasm), encoded by k141_39_160 or k141_39_20 or k141_62_9.
- Selenate [extracellular space] ⇌ Selenate [cytosol]. SELt, no gene assigned.
- 2 H+ [periplasm] + Selenate [periplasm] → 2 H+ [cytosol] + Selenate [cytosol]. Selenate transport via proton symport (periplasm), encoded by k141_39_20. MetaNetX MNXR104328.
- ATP [cytosol] + H2O [cytosol] + Selenite [periplasm] → ADP [cytosol] + H+ [cytosol] + Phosphate [cytosol] + Selenite [cytosol]. Selenite ABC transporter (periplasm), encoded by k141_39_20.
- H+ [periplasm] + Selenite [periplasm] → H+ [cytosol] + Selenite [cytosol]. Selenite transport via proton symport (periplasm), encoded by k141_39_20. MetaNetX MNXR104445.
- ATP [cytosol] + H2O [cytosol] + Sulfate [periplasm] → ADP [cytosol] + H+ [cytosol] + Phosphate [cytosol] + Sulfate [cytosol]. Sulfate transport via ABC system (periplasm) (EC 3.6.3.25), encoded by k141_17_83 or k141_39_20 or k141_62_9. Rhea 10192, 10193; MetaNetX MNXR104655.
- ATP [cytosol] + H2O [cytosol] + Thiosulfate [periplasm] → ADP [cytosol] + H+ [cytosol] + Phosphate [cytosol] + Thiosulfate [cytosol]. Thiosulfate transport via ABC system (periplasm) (EC 3.6.3.25), encoded by k141_39_20 or k141_62_9. Rhea 29871, 29872; MetaNetX MNXR104964.
- ATP [cytosol] + Cadmium [cytosol] + H2O [cytosol] → ADP [cytosol] + Cadmium [periplasm] + H+ [cytosol] + Phosphate [cytosol]. Cadmium (Cd+2) ABC transporter (periplasm) (EC 3.6.3.3, 3.6.3.46), encoded by k141_17_68 or k141_23_4 or k141_33_49. Rhea 12132, 12133; MetaNetX MNXR96495.
- Cadmium [periplasm] → Cadmium [cytosol]. Cadmium (+2) transport in via permease (no H+), no gene assigned. Rhea 28707, 28708; MetaNetX MNXR96499.
- Cadmium [cytosol] + H+ [periplasm] → Cadmium [periplasm] + H+ [cytosol]. Cadmium (Cd+2) transport out via proton antiport (periplasm), encoded by k141_4_28. Rhea 28739, 28740; MetaNetX MNXR96497.
- 2 Chloride [cytosol] + H+ [periplasm] → 2 Chloride [periplasm] + H+ [cytosol]. Chloride transport out via proton antiport (2:1) (periplasm), encoded by k141_2_7 or k141_41_73. Rhea 29567, 29568; MetaNetX MNXR96796.
- Chloride [periplasm] → Chloride [cytosol]. Chloride ion transport in via diffusion (periplasm), encoded by k141_41_73.
- ATP [cytosol] + Co2+ [cytosol] + H2O [cytosol] → ADP [cytosol] + Co2+ [periplasm] + H+ [cytosol] + Phosphate [cytosol]. Cobalt (Co+2) ABC transporter (periplasm), encoded by k141_23_4 or k141_33_49 or (k141_31_73 and k141_64_15). Rhea 32779, 32780; MetaNetX MNXR96819.
- ATP [cytosol] + Co2+ [periplasm] + H2O [cytosol] → ADP [cytosol] + Co2+ [cytosol] + H+ [cytosol] + Phosphate [cytosol]. Cobalt II transport via ABC system periplasm I, encoded by k141_31_73 or k141_39_87 or (k141_31_73 and k141_64_15). Rhea 32779, 32780; MetaNetX MNXR96862.
- Co2+ [cytosol] + H+ [periplasm] → Co2+ [periplasm] + H+ [cytosol]. Cobalt (Co+2) transport out via proton antiport (periplasm), encoded by k141_4_28. MetaNetX MNXR96820.
- H+ [periplasm] + Manganese [cytosol] → H+ [cytosol] + Manganese [periplasm]. Manganese (Mn+2) transport out via proton antiport (periplasm), encoded by k141_4_28. MetaNetX MNXR101669.
- ATP [cytosol] + H2O [cytosol] + Manganese [periplasm] → ADP [cytosol] + H+ [cytosol] + Manganese [cytosol] + Phosphate [cytosol]. Manganese Mn2 transport via ABC system periplasm (EC 3.6.3.35), encoded by k141_39_119 or k141_39_160 or (k141_39_159 and k141_39_160). Rhea 17365, 17366; MetaNetX MNXR101680.
- ATP [cytosol] + H2O [cytosol] + Nickel [cytosol] → ADP [cytosol] + H+ [cytosol] + Nickel [periplasm] + Phosphate [cytosol]. Nickle (Ni+2) ABC transporter (periplasm) (EC 3.6.3.24), encoded by k141_20_52 or k141_23_4 or k141_33_49. Rhea 15557, 15558; MetaNetX MNXR101955.
- ATP [cytosol] + H2O [cytosol] + Nickel [periplasm] → ADP [cytosol] + H+ [cytosol] + Nickel [cytosol] + Phosphate [cytosol]. Nickel transport via ABC system (uptake, periplasm) (EC 3.6.3.24), encoded by k141_31_73 or k141_63_107 or k141_63_116 or (k141_31_73 and k141_64_15) or (k141_63_114 and k141_63_115) or (k141_20_50 and k141_47_51 and k141_63_114) or (k141_20_52 and k141_63_114 and k141_63_115) or (k141_47_51 and k141_63_114 and k141_63_115). Rhea 15557, 15558; MetaNetX MNXR101959.
- H+ [periplasm] + Nickel [cytosol] → H+ [cytosol] + Nickel [periplasm]. Nickle (Ni+2) transport out via proton antiport (periplasm), encoded by k141_4_28. MetaNetX MNXR101956.
- ATP [cytosol] + H2O [cytosol] + Zinc [cytosol] → ADP [cytosol] + H+ [cytosol] + Phosphate [cytosol] + Zinc [periplasm]. Zinc (Zn+2) ABC transporter, efflux (periplasm) (EC 3.6.3.5), encoded by k141_17_68 or k141_23_4 or k141_33_49. Rhea 20621, 20622; MetaNetX MNXR105277.
- ATP [cytosol] + H2O [cytosol] + Zinc [periplasm] → ADP [cytosol] + H+ [cytosol] + Phosphate [cytosol] + Zinc [cytosol]. Zinc (Zn+2) transport via ABC system (periplasm) (EC 3.6.3.5), encoded by k141_15_1 or k141_30_47 or k141_39_160 or k141_64_15 or (k141_39_159 and k141_39_160). Rhea 29795, 29796; MetaNetX MNXR105281.
- H+ [periplasm] + Zinc [cytosol] → H+ [cytosol] + Zinc [periplasm]. Zinc (Zn+2) transport out via proton antiport (periplasm), encoded by k141_4_28. Rhea 28839, 28840; MetaNetX MNXR105278.

Subsystem: Inorganic Ion Transport and Metabolism